One subsystem of iMM1415 (opencobra/m_model_collection), a genome-scale metabolic model of Mus musculus: 6 reactions and 12 genes.
The model file names no subsystems; reactions are grouped by the subsystem or pathway that their identifiers have in BiGG, VMH, KEGG or MetaCyc, so a group may be only a fragment of its pathway.

reaction | equation | compartment | EC | gene rule | PMID
Phenylacetyl-CoA:L-glutamine alpha-N-phenylacetyltransferase | Phenylacetyl-CoA + L-Glutamine -> Alpha-N-Phenylacetyl-L-glutamine + CoA | cytosol | 2.3.1.14 | - | -
L-Phenylalanine:2-oxoglutarate aminotransferase, mitochondria | L-Phenylalanine + 2-Oxoglutarate <-> Phenylpyruvate + L-Glutamate | mitochondria | 2.6.1.1, 2.6.1.5, 2.6.1.57 | Tat or Got2 | -
L-Phenylalanine carboxy-lyase | H+ + L-Phenylalanine -> Phenethylamine + CO2 | cytosol | 4.1.1.28, 4.1.1.53 | Ddc | -
Phenethylamine oxidase | Phenethylamine + H2O + O2 -> Ammonium + Phenylacetaldehyde + Hydrogen peroxide | cytosol | 1.4.3.21, 1.4.3.22, 1.4.3.4 | Aoc2 or Maoa or Aoc1 or Maob or Aoc2 | -
Aldehyde dehydrogenase (phenylacetaldehyde, NADP) | H2O + NADP+ + Phenylacetaldehyde -> Phenylacetic acid + NADPH + 2 H+ | cytosol | 1.2.1.19, 1.2.1.5 | 222 or Aldh3a1 or Aldh3b1 or Aldh1a3 | -
Phenylpyruvate:oxygen oxidoreductase (hydroxylating,decarboxylating) | O2 + Phenylpyruvate -> CO2 + 2-Hydroxyphenylacetate | cytosol | 1.13.11.27 | Hpd | -

Subsystem: Phenylalanine metabolism